Cardiolipin Biosynthesis CL(12:0/13:0/a-17:0/i-24:0) (SMP0264125)

Organism: Mus musculus
Category: Metabolite Pathway / Metabolic

Description:
Cardiolipin (CL) is an important component of the inner mitochondrial membrane where it constitutes about 20% of the total lipid composition. It is essential for the optimal function of numerous enzymes that are involved in mitochondrial energy metabolism (Wikipedia). Cardiolipin biosynthesis occurs mainly in the mitochondria, but there also exists an alternative synthesis route for CDP-diacylglycerol that takes place in the endoplasmic reticulum. This second route may supplement this pathway. All membrane-localized enzymes are coloured dark green in the image. First, dihydroxyacetone phosphate (or glycerone phosphate) from glycolysis is used by the cytosolic enzyme glycerol-3-phosphate dehydrogenase [NAD(+)] to synthesize sn-glycerol 3-phosphate. Second, the mitochondrial outer membrane enzyme glycerol-3-phosphate acyltransferase esterifies an acyl-group to the sn-1 position of sn-glycerol 3-phosphate to form 1-acyl-sn-glycerol 3-phosphate (lysophosphatidic acid or LPA). Third, the enzyme 1-acyl-sn-glycerol-3-phosphate acyltransferase converts LPA into phosphatidic acid (PA or 1,2-diacyl-sn-glycerol 3-phosphate) by esterifying an acyl-group to the sn-2 position of the glycerol backbone. PA is then transferred to the inner mitochondrial membrane to continue cardiolipin synthesis. Fourth, magnesium-dependent phosphatidate cytidylyltransferase catalyzes the conversion of PA into CDP-diacylglycerol. Fifth, CDP-diacylglycerol--glycerol-3-phosphate 3-phosphatidyltransferase synthesizes phosphatidylglycerophosphate (PGP). Sixth, phosphatidylglycerophosphatase and protein-tyrosine phosphatase dephosphorylates PGP to form phosphatidylglycerol (PG). Last, cardiolipin synthase catalyzes the synthesis of cardiolipin by transferring a phosphatidyl group from a second CDP-diacylglycerol to PG. It requires a divalent metal cation cofactor.

Reactions among these elements:
1. Dihydroxyacetone phosphate + NADH => Glycerol 3-phosphate + NAD; enzyme: Glycerol-3-phosphate dehydrogenase [NAD(+)], cytoplasmic (Gpd1)
2. Lauroyl-CoA + Glycerol 3-phosphate => Coenzyme A + LysoPA(12:0/0:0); enzyme: Glycerol-3-phosphate acyltransferase (Gpam), glycerol-3-phosphate acyltransferase

Proteins:
Glycerol-3-phosphate dehydrogenase [NAD(+)], cytoplasmic (Gpd1, P13707); Glycerol-3-phosphate dehydrogenase [NAD(+)], cytoplasmic (Gpd1, Q5DTS5); 1-Acyl-sn-glycerol-3-phosphate acyltransferase epsilon (Agpat5, Q9D1E8); 1-acyl-sn-glycerol-3-phosphate acyltransferase epsilon (Agpat5, Q8CGN6); Phosphatidate cytidylyltransferase 2 (Cds2, Q99L43); Phosphatidate cytidylyltransferase 2 (Cds2, Q6NSU1); CDP-diacylglycerol--glycerol-3-phosphate 3-phosphatidyltransferase, mitochondrial (Pgs1, Q8BHF7); CDP-diacylglycerol--glycerol-3-phosphate 3-phosphatidyltransferase, mitochondrial (Pgs1, Q8R4R7); Phosphatidylglycerophosphatase and protein-tyrosine phosphatase 1 (Ptpmt1, Q66GT5); Phosphatidylglycerophosphatase and protein-tyrosine phosphatase 1 (Ptpmt1, Q9D622); Glycerol-3-phosphate acyltransferase; Cardiolipin synthase

Genes in the diagram:
Gpam, Crls1

Metabolites:
CDP-DG(a-17:0/i-24:0); Coenzyme A; Cytidine monophosphate; Cytidine triphosphate; Dihydroxyacetone phosphate; Glycerol 3-phosphate; Hydrogen Ion; Lauroyl-CoA; LysoPA(12:0/0:0); NAD; NADH; PG(16:0/16:0); Phosphate; Pyrophosphate; Tridecanoyl-CoA; Water

References:
PMID 3027100, PMID 3755721, PMID 3015943, PMID 1721057, PMID 16682971, PMID 16141072